One subsystem of blankName (saracardoso/Metabolic_Models), a genome-scale metabolic model of Homo sapiens: 169 reactions and 205 genes (part 2 of 2).

85. MAR01160, EC 6.2.1.3
   5-oxo-12(R)-hydroxy-eicosa-(8E,10E,14Z)-trienoyl-CoA + AMP + PPi => 6,7-dihydro-5-oxo-LTB4 + ATP + CoA  (peroxisome)
   Genes: ACSL4 or ACSBG1 or ACSL3 or ACSBG2 or SLC27A2 or ACSL1 or ACSL6 or ACSL5 or MEIKIN
   Evidence: PMID 9784915 Closed in the default model.

86. MAR01161, EC 1.3.3.6
   5-oxo-12(R)-hydroxy-eicosa-(8E,10E,14Z)-trienoyl-CoA + O2 => 5-oxo-12(R)-hydroxy-eicosa-(2E,8E,10E,14Z)-tetraenoyl-CoA + H2O2  (mitochondria)
   Genes: ACOX3 or ACOX1
   Evidence: PMID 7649996

87. MAR01163, EC 4.2.1.17
   5-oxo-12(R)-hydroxy-eicosa-(2E,8E,10E,14Z)-tetraenoyl-CoA + H2O => 3(S),12(R)-dihydroxy-5-oxo-eicosa-(8E,10E,14Z)-trienoyl-CoA  (mitochondria)
   Genes: HADHA and EHHADH and ECHS1
   Evidence: PMID 7649996

88. MAR01165, EC 1.1.1.35, 1.1.1.211
   3(S),12(R)-dihydroxy-5-oxo-eicosa-(8E,10E,14Z)-trienoyl-CoA + NAD+ => 3,5-dioxo-12(R)-hydroxy-eicosa-(8E,10E,14Z)-trienoyl-CoA + H+ + NADH  (mitochondria)
   Genes: HSD17B10 and HADHA and HADH
   Evidence: PMID 7649996

89. MAR01167, EC 2.3.1.16, 1.1.1.211
   3,5-dioxo-12(R)-hydroxy-eicosa-(8E,10E,14Z)-trienoyl-CoA + CoA => 3-oxo-10(R)-hydroxy-octadeca-(6E,8E,12Z)-trienoyl-CoA + acetyl-CoA  (mitochondria)
   Genes: HADHA and HADHB and ACAA2
   Evidence: PMID 7649996

90. MAR01170, EC 3.1.2.2
   3-oxo-10(R)-hydroxy-octadeca-(6E,8E,12Z)-trienoyl-CoA + H2O => 3-oxo-10(R)-hydroxy-octadeca-(6E,8E,12Z)-trienoate + CoA + H+  (mitochondria)
   Genes: ACOT7 or ACOT2 or BAAT or ACOT4 or ACOT1 or ACOT6
   Evidence: PMID 11673457

91. MAR01162, EC 1.3.3.6
   5-oxo-12(R)-hydroxy-eicosa-(8E,10E,14Z)-trienoyl-CoA + O2 => 5-oxo-12(R)-hydroxy-eicosa-(2E,8E,10E,14Z)-tetraenoyl-CoA + H2O2  (peroxisome)
   Genes: ACOX3 or ACOX1
   Evidence: PMID 7649996

92. MAR01164, EC 4.2.1.17
   5-oxo-12(R)-hydroxy-eicosa-(2E,8E,10E,14Z)-tetraenoyl-CoA + H2O => 3(S),12(R)-dihydroxy-5-oxo-eicosa-(8E,10E,14Z)-trienoyl-CoA  (peroxisome)
   Genes: HADHA and EHHADH and ECI1 and ECI2
   Evidence: PMID 7649996

93. MAR01166, EC 1.1.1.35, 1.1.1.211
   3(S),12(R)-dihydroxy-5-oxo-eicosa-(8E,10E,14Z)-trienoyl-CoA + NAD+ => 3,5-dioxo-12(R)-hydroxy-eicosa-(8E,10E,14Z)-trienoyl-CoA + H+ + NADH  (peroxisome)
   Genes: ACAA1 and EHHADH and HSD17B4
   Evidence: PMID 7649996

94. MAR01168, EC 2.3.1.16
   3,5-dioxo-12(R)-hydroxy-eicosa-(8E,10E,14Z)-trienoyl-CoA + CoA => 3-oxo-10(R)-hydroxy-octadeca-(6E,8E,12Z)-trienoyl-CoA + acetyl-CoA  (peroxisome)
   Genes: ACAA1 and MYO5B
   Evidence: PMID 7649996

95. MAR01171, EC 3.1.2.2
   3-oxo-10(R)-hydroxy-octadeca-(6E,8E,12Z)-trienoyl-CoA + H2O => 3-oxo-10(R)-hydroxy-octadeca-(6E,8E,12Z)-trienoate + CoA + H+  (peroxisome)
   Genes: ACOT7 or ACOT2 or BAAT or ACOT4 or ACOT1 or ACOT6
   Evidence: PMID 11673457

96. MAR01186
   5-oxo-(6E)-12-epi-LTB4 <=> 5-oxo-12-HETE  (cytosol)
   Evidence: PMID 1326548, 7929234

97. MAR01190, EC 1.1.1.184
   5-oxo-(6E)-12-epi-LTB4 + H+ + NADPH <=> 6-trans-12-epi-LTB4 + NADP+  (cytosol)
   Genes: DHRS4 or CBR1 or CBR3
   Evidence: PMID 9694844

98. MAR01191, EC 1.1.1.184
   5-oxo-(6E)-12-epi-LTB4 + H+ + NADPH <=> 6-trans-12-epi-LTB4 + NADP+  (mitochondria)
   Genes: DHRS4 or CBR1 or CBR3
   Evidence: PMID 9694844

99. MAR01192, EC 1.1.1.184
   5-oxo-(6E)-12-epi-LTB4 + H+ + NADPH <=> 6-trans-12-epi-LTB4 + NADP+  (peroxisome)
   Genes: DHRS4 or CBR1 or CBR3
   Evidence: PMID 9694844

100. MAR01193, EC 1.14.14.1
   5-oxo-(6E)-12-epi-LTB4 + H+ + NADPH <=> 6,7-dihydro-5-oxo-12-epi-LTB4 + NADP+  (cytosol)
   Genes: CYP3A43 or CYP2D6 or CYP3A5 or CYP2C18 or CYP2E1 or CYP2J2 or CYP19A1 or CYP1B1 or CYP2C9 or CYP2C8 or CYP1A1 or CYP1A2 or CYP4B1 or CYP2U1 or CYP3A4 or CYP3A7 or CYP2C19 or CYP2S1 or CYP4F11 or CYP4Z1 or CYP4F12 or CYP4X1 or CYP4F8 or CYP2B6 or CYP2F1 or CYP2A13 or CYP2A7 or CYP2A6 or CYP3A7-CYP3A51P
   Evidence: PMID 9694844

101. MAR01197
   6,7-dihydro-12-epi-LTB4 + NADP+ <=> 6,7-dihydro-5-oxo-12-epi-LTB4 + H+ + NADPH  (cytosol)

102. MAR01200, EC 6.2.1.3
   5-oxo-12(S)-hydroxy-eicosa-(8E,10E,14Z)-trienoyl-CoA + AMP + PPi <=> 6,7-dihydro-5-oxo-12-epi-LTB4 + ATP + CoA  (cytosol)
   Genes: ACSL4 or ACSBG1 or ACSL3 or ACSBG2 or SLC27A2 or ACSL1 or ACSL6 or ACSL5 or MEIKIN
   Evidence: PMID 9784915

103. MAR01194, EC 1.14.14.1
   5-oxo-(6E)-12-epi-LTB4 + H+ + NADPH <=> 6,7-dihydro-5-oxo-12-epi-LTB4 + NADP+  (mitochondria)
   Genes: CYP3A43 or CYP2D6 or CYP3A5 or CYP2C18 or CYP2E1 or CYP2J2 or CYP19A1 or CYP1B1 or CYP2C9 or CYP2C8 or CYP1A1 or CYP1A2 or CYP4B1 or CYP2U1 or CYP3A4 or CYP3A7 or CYP2C19 or CYP2S1 or CYP4F11 or CYP4Z1 or CYP4F12 or CYP4X1 or CYP4F8 or CYP2B6 or CYP2F1 or CYP2A13 or CYP2A7 or CYP2A6 or CYP3A7-CYP3A51P
   Evidence: PMID 9694844

104. MAR01198
   6,7-dihydro-12-epi-LTB4 + NADP+ <=> 6,7-dihydro-5-oxo-12-epi-LTB4 + H+ + NADPH  (mitochondria)

105. MAR01201, EC 6.2.1.3
   5-oxo-12(S)-hydroxy-eicosa-(8E,10E,14Z)-trienoyl-CoA + AMP + PPi <=> 6,7-dihydro-5-oxo-12-epi-LTB4 + ATP + CoA  (mitochondria)
   Genes: ACSL4 or ACSBG1 or ACSL3 or ACSBG2 or SLC27A2 or ACSL1 or ACSL6 or ACSL5 or MEIKIN
   Evidence: PMID 9784915

106. MAR01195, EC 1.14.14.1
   5-oxo-(6E)-12-epi-LTB4 + H+ + NADPH <=> 6,7-dihydro-5-oxo-12-epi-LTB4 + NADP+  (endoplasmic reticulum)
   Genes: CYP3A43 or CYP2D6 or CYP3A5 or CYP2C18 or CYP2E1 or CYP2J2 or CYP19A1 or CYP1B1 or CYP2C9 or CYP2C8 or CYP1A1 or CYP1A2 or CYP4B1 or CYP2U1 or CYP3A4 or CYP3A7 or CYP2C19 or CYP2S1 or CYP4F11 or CYP4Z1 or CYP4F12 or CYP4X1 or CYP4F8 or CYP2B6 or CYP2F1 or CYP2A13 or CYP2A7 or CYP2A6 or CYP3A7-CYP3A51P
   Evidence: PMID 9694844

107. MAR01202, EC 6.2.1.3
   5-oxo-12(S)-hydroxy-eicosa-(8E,10E,14Z)-trienoyl-CoA + AMP + PPi <=> 6,7-dihydro-5-oxo-12-epi-LTB4 + ATP + CoA  (endoplasmic reticulum)
   Genes: ACSL4 or ACSBG1 or ACSL3 or ACSBG2 or SLC27A2 or ACSL1 or ACSL6 or ACSL5 or MEIKIN
   Evidence: PMID 9784915

108. MAR01196, EC 1.14.14.1
   5-oxo-(6E)-12-epi-LTB4 + H+ + NADPH <=> 6,7-dihydro-5-oxo-12-epi-LTB4 + NADP+  (peroxisome)
   Genes: CYP3A43 or CYP2D6 or CYP3A5 or CYP2C18 or CYP2E1 or CYP2J2 or CYP19A1 or CYP1B1 or CYP2C9 or CYP2C8 or CYP1A1 or CYP1A2 or CYP4B1 or CYP2U1 or CYP3A4 or CYP3A7 or CYP2C19 or CYP2S1 or CYP4F11 or CYP4Z1 or CYP4F12 or CYP4X1 or CYP4F8 or CYP2B6 or CYP2F1 or CYP2A13 or CYP2A7 or CYP2A6 or CYP3A7-CYP3A51P
   Evidence: PMID 9694844

109. MAR01199
   6,7-dihydro-12-epi-LTB4 + NADP+ <=> 6,7-dihydro-5-oxo-12-epi-LTB4 + H+ + NADPH  (peroxisome)

110. MAR01203, EC 6.2.1.3
   5-oxo-12(S)-hydroxy-eicosa-(8E,10E,14Z)-trienoyl-CoA + AMP + PPi <=> 6,7-dihydro-5-oxo-12-epi-LTB4 + ATP + CoA  (peroxisome)
   Genes: ACSL4 or ACSBG1 or ACSL3 or ACSBG2 or SLC27A2 or ACSL1 or ACSL6 or ACSL5 or MEIKIN
   Evidence: PMID 9784915

111. MAR01204, EC 1.3.3.6
   5-oxo-12(S)-hydroxy-eicosa-(8E,10E,14Z)-trienoyl-CoA + O2 => 5-oxo-12(S)-hydroxy-eicosa-(2E,8E,10E,14Z)-tetraenoyl-CoA + H2O2  (mitochondria)
   Genes: ACOX3 or ACOX1
   Evidence: PMID 7649996

112. MAR01206, EC 4.2.1.17
   5-oxo-12(S)-hydroxy-eicosa-(2E,8E,10E,14Z)-tetraenoyl-CoA + H2O => 3(S),12(S)-dihydroxy-5-oxo-eicosa-(8E,10E,14Z)-trienoyl-CoA  (mitochondria)
   Genes: HADHA and EHHADH and ECHS1
   Evidence: PMID 7649996

113. MAR01208, EC 1.1.1.35, 1.1.1.211
   3(S),12(S)-dihydroxy-5-oxo-eicosa-(8E,10E,14Z)-trienoyl-CoA + NAD+ => 3,5-dioxo-12(S)-hydroxy-eicosa-(8E,10E,14Z)-trienoyl-CoA + H+ + NADH  (mitochondria)
   Genes: HSD17B10 and HADHA and HADH
   Evidence: PMID 7649996

114. MAR01210, EC 2.3.1.16, 1.1.1.211
   3,5-dioxo-12(S)-hydroxy-eicosa-(8E,10E,14Z)-trienoyl-CoA + CoA => 3-oxo-10(S)-hydroxy-octadeca-(6E,8E,12Z)-trienoyl-CoA + acetyl-CoA  (mitochondria)
   Genes: HADHA and HADHB and ACAA2
   Evidence: PMID 7649996

115. MAR01212, EC 3.1.2.2
   3-oxo-10(S)-hydroxy-octadeca-(6E,8E,12Z)-trienoyl-CoA + H2O => 3-oxo-10(S)-hydroxy-octadeca-(6E,8E,12Z)-trienoate + CoA + H+  (mitochondria)
   Genes: ACOT7 or ACOT2 or BAAT or ACOT4 or ACOT1 or ACOT6
   Evidence: PMID 11673457

116. MAR01205, EC 1.3.3.6
   5-oxo-12(S)-hydroxy-eicosa-(8E,10E,14Z)-trienoyl-CoA + O2 => 5-oxo-12(S)-hydroxy-eicosa-(2E,8E,10E,14Z)-tetraenoyl-CoA + H2O2  (peroxisome)
   Genes: ACOX3 or ACOX1
   Evidence: PMID 7649996

117. MAR01207, EC 4.2.1.17
   5-oxo-12(S)-hydroxy-eicosa-(2E,8E,10E,14Z)-tetraenoyl-CoA + H2O => 3(S),12(S)-dihydroxy-5-oxo-eicosa-(8E,10E,14Z)-trienoyl-CoA  (peroxisome)
   Genes: HADHA and EHHADH and ECI1 and ECI2
   Evidence: PMID 7649996

118. MAR01209, EC 1.1.1.35, 1.1.1.211
   3(S),12(S)-dihydroxy-5-oxo-eicosa-(8E,10E,14Z)-trienoyl-CoA + NAD+ => 3,5-dioxo-12(S)-hydroxy-eicosa-(8E,10E,14Z)-trienoyl-CoA + H+ + NADH  (peroxisome)
   Genes: ACAA1 and EHHADH and HSD17B4
   Evidence: PMID 7649996

119. MAR01211, EC 2.3.1.16
   3,5-dioxo-12(S)-hydroxy-eicosa-(8E,10E,14Z)-trienoyl-CoA + CoA => 3-oxo-10(S)-hydroxy-octadeca-(6E,8E,12Z)-trienoyl-CoA + acetyl-CoA  (peroxisome)
   Genes: ACAA1 and MYO5B
   Evidence: PMID 7649996

120. MAR01213, EC 3.1.2.2
   3-oxo-10(S)-hydroxy-octadeca-(6E,8E,12Z)-trienoyl-CoA + H2O => 3-oxo-10(S)-hydroxy-octadeca-(6E,8E,12Z)-trienoate + CoA + H+  (peroxisome)
   Genes: ACOT7 or ACOT2 or BAAT or ACOT4 or ACOT1 or ACOT6
   Evidence: PMID 11673457

121. MAR01245, EC 1.1.1.184
   20-COOH-10,11-dihydro-LTB4 + NADP+ => 20-COOH-LTB4 + H+ + NADPH  (mitochondria)
   Genes: DHRS4 or CBR1 or CBR3
   Evidence: PMID 9862787, 8847485

122. MAR01133, EC 1.2.1.3
   20-COOH-LTB4 + 2 H+ + NADH => 20-oxo-LTB4 + H2O + NAD+  (mitochondria)
   Genes: ALDH3A2 or ALDH2 or ALDH1B1 or ALDH9A1 or ALDH7A1
   Evidence: PMID 9799565, 9862787, 11368003 Closed in the default model.

123. MAR01247
   20-COOH-LTB4 + CoA + FAD + H2O + NAD+ => 18-COOH-LTB4 + acetyl-CoA + FADH2 + H+ + NADH  (mitochondria)

124. MAR01249, EC 6.2.1.3
   20-COOH-LTB4 + ATP + CoA <=> 20-CoA-20-oxo-LTB4 + AMP + PPi  (mitochondria)
   Genes: ACSL4 or ACSBG1 or ACSL3 or ACSBG2 or SLC27A2 or ACSL1 or ACSL6 or ACSL5 or MEIKIN
   Evidence: PMID 9784915

125. MAR01253, EC 1.3.3.6
   20-CoA-20-oxo-LTB4 + O2 => (18E)-20-oxo-20-CoA-LTB4 + H2O2  (mitochondria)
   Genes: ACOX3 or ACOX1
   Evidence: PMID 12054595

126. MAR01255, EC 4.2.1.17
   (18E)-20-oxo-20-CoA-LTB4 + H2O => 20-CoA-20-oxo-18r-hydroxy-LTB4  (mitochondria)
   Genes: HADHA and EHHADH and ECHS1
   Evidence: PMID 12054595

127. MAR01257, EC 1.1.1.35, 1.1.1.211
   20-CoA-20-oxo-18r-hydroxy-LTB4 + NAD+ => 18,20-dioxo-20-CoA-LTB4 + H+ + NADH  (mitochondria)
   Genes: HSD17B10 and HADHA and HADH
   Evidence: PMID 12054595

128. MAR01259, EC 2.3.1.16, 1.1.1.211
   18,20-dioxo-20-CoA-LTB4 + CoA => 18-CoA-18-oxo-dinor-LTB4 + acetyl-CoA  (mitochondria)
   Genes: HADHA and HADHB and ACAA2
   Evidence: PMID 12054595

129. MAR01261, EC 3.1.2.2
   18-CoA-18-oxo-dinor-LTB4 + H2O => CoA + H+ + omega-carboxy-trinor-LTB4  (mitochondria)
   Genes: ACOT7 or ACOT2 or BAAT or ACOT4 or ACOT1 or ACOT6
   Evidence: PMID 11673457

130. MAR01246, EC 1.1.1.184
   20-COOH-10,11-dihydro-LTB4 + NADP+ => 20-COOH-LTB4 + H+ + NADPH  (peroxisome)
   Genes: DHRS4 or CBR1 or CBR3
   Evidence: PMID 9862787, 8847485

131. MAR01251, EC 6.2.1.3
   20-COOH-LTB4 + ATP + CoA <=> 20-CoA-20-oxo-LTB4 + AMP + PPi  (peroxisome)
   Genes: ACSL4 or ACSBG1 or ACSL3 or ACSBG2 or SLC27A2 or ACSL1 or ACSL6 or ACSL5 or MEIKIN
   Evidence: PMID 9784915

132. MAR01254, EC 1.3.3.6
   20-CoA-20-oxo-LTB4 + O2 => (18E)-20-oxo-20-CoA-LTB4 + H2O2  (peroxisome)
   Genes: ACOX3 or ACOX1
   Evidence: PMID 12054595

133. MAR01256, EC 4.2.1.17
   (18E)-20-oxo-20-CoA-LTB4 + H2O => 20-CoA-20-oxo-18r-hydroxy-LTB4  (peroxisome)
   Genes: HADHA and EHHADH and ECI1 and ECI2
   Evidence: PMID 12054595

134. MAR01258, EC 1.1.1.35, 1.1.1.211
   20-CoA-20-oxo-18r-hydroxy-LTB4 + NAD+ => 18,20-dioxo-20-CoA-LTB4 + H+ + NADH  (peroxisome)
   Genes: ACAA1 and EHHADH and HSD17B4
   Evidence: PMID 12054595

135. MAR01260, EC 2.3.1.16
   18,20-dioxo-20-CoA-LTB4 + CoA => 18-CoA-18-oxo-dinor-LTB4 + acetyl-CoA  (peroxisome)
   Genes: ACAA1 and MYO5B
   Evidence: PMID 12054595

136. MAR01262, EC 3.1.2.2
   18-CoA-18-oxo-dinor-LTB4 + H2O => CoA + H+ + omega-carboxy-trinor-LTB4  (peroxisome)
   Genes: ACOT7 or ACOT2 or BAAT or ACOT4 or ACOT1 or ACOT6
   Evidence: PMID 11673457

137. MAR01250, EC 6.2.1.3
   20-COOH-LTB4 + ATP + CoA => 20-CoA-20-oxo-LTB4 + AMP + PPi  (endoplasmic reticulum)
   Genes: ACSL4 or ACSBG1 or ACSL3 or ACSBG2 or SLC27A2 or ACSL1 or ACSL6 or ACSL5 or MEIKIN
   Evidence: PMID 9784915 Closed in the default model.

138. MAR01265, EC 6.2.1.3
   10,11-dihydro-LTB4-CoA + AMP + PPi => 10,11-dihydro-LTB4 + ATP + CoA  (endoplasmic reticulum)
   Genes: ACSL4 or ACSBG1 or ACSL3 or ACSBG2 or SLC27A2 or ACSL1 or ACSL6 or ACSL5 or MEIKIN
   Evidence: PMID 9784915 Closed in the default model.

139. MAR01235, EC 1.14.13.30
   10,11-dihydro-LTB4 + H+ + NADPH + O2 => 20-OH-10,11-dihydro-LTB4 + H2O + NADP+  (endoplasmic reticulum)
   Genes: CYP4F11 or CYP4F22 or CYP4F2 or CYP4F8 or CYP4F3
   Evidence: PMID 9862787, 8244977 Closed in the default model.

140. MAR01237, EC 1.14.13.30
   20-OH-10,11-dihydro-LTB4 + H+ + NADPH + O2 => 10,11-dihydro-20-dihydroxy-LTB4 + H2O + NADP+  (endoplasmic reticulum)
   Genes: CYP4F11 or CYP4F22 or CYP4F2 or CYP4F8 or CYP4F3
   Evidence: PMID 9862787, 8244977

141. MAR01239, EC 1.14.13.30
   10,11-dihydro-20-dihydroxy-LTB4 + H+ + NADPH + O2 => 10,11-dihydro-20-trihydroxy-LTB4 + H2O + NADP+  (endoplasmic reticulum)
   Genes: CYP4F11 or CYP4F22 or CYP4F2 or CYP4F8 or CYP4F3
   Evidence: PMID 9862787, 8244977

142. MAR01270, EC 1.3.3.6
   10,11-dihydro-LTB4-CoA + O2 => 5(S),12(R)-dihydroxy-eicosa-2,8-trans-6,14-cis-tetraenoyl-CoA + H2O2  (mitochondria)
   Genes: ACOX3 or ACOX1
   Evidence: PMID 11368003, 9862787

143. MAR01272, EC 4.2.1.17
   5(S),12(R)-dihydroxy-eicosa-2,8-trans-6,14-cis-tetraenoyl-CoA + H2O => 3(S),5(S),12(R)-trihydroxy-eicosa-8-trans-6,14-cis-trienoyl-CoA  (mitochondria)
   Genes: HADHA and EHHADH and ECHS1
   Evidence: PMID 11368003, 9862787

144. MAR01274, EC 1.1.1.35, 1.1.1.211
   3(S),5(S),12(R)-trihydroxy-eicosa-8-trans-6,14-cis-trienoyl-CoA + NAD+ => 3-oxo-5(S),12(R)-dihydroxy-eicosa-8-trans-6,14-cis-trienoyl-CoA + H+ + NADH  (mitochondria)
   Genes: HSD17B10 and HADHA and HADH
   Evidence: PMID 11368003, 9862787

145. MAR01276, EC 2.3.1.16, 1.1.1.211
   3-oxo-5(S),12(R)-dihydroxy-eicosa-8-trans-6,14-cis-trienoyl-CoA + CoA => 3(S),10(R)-OH-octadeca-6-trans-4,12-cis-trienoyl-CoA + acetyl-CoA  (mitochondria)
   Genes: HADHA and HADHB and ACAA2
   Evidence: PMID 9862787, 11368003

146. MAR01278, EC 3.1.2.2
   3(S),10(R)-OH-octadeca-6-trans-4,12-cis-trienoyl-CoA + H2O => 3(S),10(R)-OH-octadeca-6-trans-4,12-cis-trienoate + CoA + H+  (mitochondria)
   Genes: ACOT7 or ACOT2 or BAAT or ACOT4 or ACOT1 or ACOT6
   Evidence: PMID 11673457

147. MAR01271, EC 1.3.3.6
   10,11-dihydro-LTB4-CoA + O2 => 5(S),12(R)-dihydroxy-eicosa-2,8-trans-6,14-cis-tetraenoyl-CoA + H2O2  (peroxisome)
   Genes: ACOX3 or ACOX1
   Evidence: PMID 11368003, 9862787

148. MAR01273, EC 4.2.1.17
   5(S),12(R)-dihydroxy-eicosa-2,8-trans-6,14-cis-tetraenoyl-CoA + H2O => 3(S),5(S),12(R)-trihydroxy-eicosa-8-trans-6,14-cis-trienoyl-CoA  (peroxisome)
   Genes: HADHA and EHHADH and ECI1 and ECI2
   Evidence: PMID 11368003, 9862787

149. MAR01275, EC 1.1.1.35, 1.1.1.211
   3(S),5(S),12(R)-trihydroxy-eicosa-8-trans-6,14-cis-trienoyl-CoA + NAD+ => 3-oxo-5(S),12(R)-dihydroxy-eicosa-8-trans-6,14-cis-trienoyl-CoA + H+ + NADH  (peroxisome)
   Genes: ACAA1 and EHHADH and HSD17B4
   Evidence: PMID 11368003, 9862787

150. MAR01277, EC 2.3.1.16
   3-oxo-5(S),12(R)-dihydroxy-eicosa-8-trans-6,14-cis-trienoyl-CoA + CoA => 3(S),10(R)-OH-octadeca-6-trans-4,12-cis-trienoyl-CoA + acetyl-CoA  (peroxisome)
   Genes: ACAA1 and MYO5B
   Evidence: PMID 9862787, 11368003

151. MAR01279, EC 3.1.2.2
   3(S),10(R)-OH-octadeca-6-trans-4,12-cis-trienoyl-CoA + H2O => 3(S),10(R)-OH-octadeca-6-trans-4,12-cis-trienoate + CoA + H+  (peroxisome)
   Genes: ACOT7 or ACOT2 or BAAT or ACOT4 or ACOT1 or ACOT6
   Evidence: PMID 11673457

152. MAR01285
   10,11-dihydro-12-epi-LTB4 => 10,11-dihydro-LTB4  (cytosol)
   Evidence: PMID 9862787, 8244977 Closed in the default model.

153. MAR01287, EC 1.14.13.34
   H+ + leukotriene E4 + NADPH + O2 => 20-hydroxy-LTE4 + H2O + NADP+  (peroxisome)
   Evidence: PMID 12054595

154. MAR01288, EC 1.1.1.1
   20-hydroxy-LTE4 + NAD+ => 20-oxo-LTE4 + H+ + NADH  (peroxisome)
   Genes: ADHFE1 or ADH6 or ADH1A or ADH7 or ADH1B or ADH5 or ADH4 or ADH1C
   Evidence: PMID 12054595

155. MAR01289, EC 1.2.1.3
   20-oxo-LTE4 + H2O + NAD+ => 20-COOH-LTE4 + 2 H+ + NADH  (peroxisome)
   Genes: ALDH3A2 or ALDH2 or ALDH1B1 or ALDH9A1 or ALDH7A1
   Evidence: PMID 12054595

156. MAR01290, EC 6.2.1.3
   20-COOH-LTE4-CoA + AMP + PPi <=> 20-COOH-LTE4 + ATP + CoA  (peroxisome)
   Genes: ACSL4 or ACSBG1 or ACSL3 or ACSBG2 or SLC27A2 or ACSL1 or ACSL6 or ACSL5 or MEIKIN
   Evidence: PMID 9784915

157. MAR01291, EC 1.3.3.6
   20-COOH-LTE4-CoA + O2 => (18E)-20-oxo-20-CoA-LTE4 + H2O2  (peroxisome)
   Genes: ACOX3 or ACOX1
   Evidence: PMID 12054595

158. MAR01292, EC 4.2.1.17
   (18E)-20-oxo-20-CoA-LTE4 + H2O => 18(R)-hydroxy-20-oxo-20-CoA-LTE4  (peroxisome)
   Genes: HADHA and EHHADH and ECI1 and ECI2
   Evidence: PMID 12054595

159. MAR01293, EC 1.1.1.35, 1.1.1.211
   18(R)-hydroxy-20-oxo-20-CoA-LTE4 + NAD+ => 20-COOH-18-oxo-LTE4-CoA + H+ + NADH  (peroxisome)
   Genes: ACAA1 and EHHADH and HSD17B4
   Evidence: PMID 12054595, 12054595

160. MAR01294, EC 2.3.1.16
   20-COOH-18-oxo-LTE4-CoA + CoA => acetyl-CoA + omega-COOH-dinor-LTE4-CoA  (peroxisome)
   Genes: ACAA1 and MYO5B
   Evidence: PMID 12054595

161. MAR01295, EC 3.1.2.2
   18-COOH-LTE4 + CoA + H+ <=> H2O + omega-COOH-dinor-LTE4-CoA  (peroxisome)
   Genes: ACOT7 or ACOT2 or BAAT or ACOT4 or ACOT1 or ACOT6
   Evidence: PMID 11673457

162. MAR01296, EC 1.3.3.6
   O2 + omega-COOH-dinor-LTE4-CoA => 18-COOH-(16E)-dinor-LTE5-CoA + H2O2  (peroxisome)
   Genes: ACAA1 or ACOX3 or ACOX1 or ACOX2
   Evidence: PMID 12054595

163. MAR01297, EC 1.3.1.34
   18-COOH-(15E)-dinor-LTE4-CoA + NADP+ <=> 18-COOH-(16E)-dinor-LTE5-CoA + H+ + NADPH  (peroxisome)
   Genes: DECR1 or DECR2
   Evidence: PMID 12054595

164. MAR01298, EC 5.3.3.8
   16e-18-oxo-18-CoA-dinor-LTE4 <=> 18-COOH-(15E)-dinor-LTE4-CoA  (peroxisome)
   Genes: HADHA and EHHADH and ECI1 and ECI2
   Evidence: PMID 12054595

165. MAR01299, EC 4.2.1.17
   16e-18-oxo-18-CoA-dinor-LTE4 + H2O => 16(S)-hydroxy-18-oxo-18-CoA-LTE4  (peroxisome)
   Genes: HADHA and EHHADH and ECI1 and ECI2
   Evidence: PMID 12054595

166. MAR01300, EC 1.1.1.35, 1.1.1.211
   16(S)-hydroxy-18-oxo-18-CoA-LTE4 + NAD+ => 16,18-oxo-18-CoA-dinor-LTE4 + H+ + NADH  (peroxisome)
   Genes: ACAA1 and EHHADH and HSD17B4
   Evidence: PMID 12054595, 12054595

167. MAR01301, EC 2.3.1.16
   16e-18-oxo-18-CoA-dinor-LTE4 + CoA + H2O => acetyl-CoA + 5 H+ + omega-COOH-tetranor-LTE3-CoA  (peroxisome)
   Genes: ACAA1 and MYO5B

168. MAR01303, EC 1.3.3.6
   3 H+ + O2 + omega-COOH-tetranor-LTE3-CoA => (13E)-tetranor-16-oxo-16-CoA-LTE4 + H2O2  (peroxisome)
   Genes: ACOX3 or ACOX1

169. MAR01304, EC 3.1.2.2
   (13E)-tetranor-16-oxo-16-CoA-LTE4 + H2O => (13E)-tetranor-16-carboxy-LTE4 + CoA + H+  (peroxisome)
   Genes: ACOT7 or ACOT2 or BAAT or ACOT4 or ACOT1 or ACOT6
   Evidence: PMID 11673457

Subsystem: Leukotriene metabolism